One subsystem of AGORA2 Bifidobacterium breve MCC 1454, a genome-scale metabolic model of Bifidobacterium breve MCC 1454, version 2.01: 4 reactions and 2 genes.

reaction | equation | compartment | EC | gene rule | PMID
Alanyl Aminopeptidase (Cys-Gly) | L-cysteinylglycine + H2O => L-cysteine + Glycine | cytosol | 3.4.11.1, 3.4.11.2, 3.4.11.23, 3.4.13.-, 3.4.13.18 | BBM1454_RS09145 or BBM1454_RS09780 | -
Gamma-Glutamylcysteine Synthetase | ATP + L-cysteine + L-glutamate => ADP + gamma-L-Glutamyl-L-cysteine + H+ + phosphate | cytosol | 6.3.2.2 | - | -
Glutathione Synthetase | ATP + gamma-L-Glutamyl-L-cysteine + Glycine => ADP + Reduced glutathione + H+ + phosphate | cytosol | 6.3.2.3 | - | -
Gamma-glutamyltransferase | L-cysteinylglycine + L-glutamate => Reduced glutathione + H2O | cytosol | 2.3.2.2 | - | -

Subsystem: Glutathione metabolism